One subsystem of AGORA2 Escherichia coli TW07793, a genome-scale metabolic model of Escherichia coli TW07793, version 2.01: 8 reactions and 10 genes.

1. Adenosine phosphosulfate reductase (Menaquinol), EC 1.8.4.8
   Menaquinol 8 + Phosphoadenosine phosphosulfate => 2 H+ + Menaquinone 8 + adenosine 3,5-bismonophosphate(4-) + Sulfite  (cytosol)
   Genes: 869693.5.206_12.peg

2. sulfite reductase (NADPH2), EC 1.8.1.2
   5 H+ + 3 NADPH + Sulfite => 3 H2O + Hydrogen sulfide + 3 NADP+  (cytosol)
   Genes: 869693.5.207_14.peg or 869693.5.208_15.peg

3. Thiosulfate Sulfurtransferase, EC 2.8.1.1
   hydrogen cyanide + thiosulfate(2-) <=> H+ + Sulfite + thiocyanate  (cytosol)
   Genes: ECTW07793_RS17160

4. Sulfate adenyltransferase, EC 2.7.7.4
   ATP + GTP + H2O + sulfate => 5-adenylyl sulfate(2-) + GDP + phosphate + Diphosphate  (cytosol)
   Genes: ECTW07793_RS20315 and ECTW07793_RS20310

5. Taurine dioxygenase, EC 1.14.11.17
   2-Oxoglutarate + O2 + Taurine => Aminoacetaldehyde + CO2 + H+ + Sulfite + Succinate  (cytosol)
   Genes: ECTW07793_RS04550

6. FMN-dependent monooxygenase taurine
   Reduced FMN + O2 + Taurine => Aminoacetaldehyde + FMN + H2O + H+ + Sulfite  (cytosol)
   Genes: ECTW07793_RS01955

7. AMP,sulfite:thioredoxin-disulfide oxidoreductase(adenosine-5-phosphosulfate-forming), EC 1.8.4.10
   H2O + Phosphoadenosine phosphosulfate + Reduced thioredoxin => AMP + 2 H+ + phosphate + Sulfite + Oxidized thioredoxin  (cytosol)
   Genes: unknown gene and ECTW07793_RS20295

8. Thioredoxin reductase (EC 1.8.1.9)
   H+ + NADPH + Oxidized thioredoxin <=> NADP+ + Reduced thioredoxin  (cytosol)
   Genes: ECTW07793_RS02185

Genes: 869693.5.206_12.peg, ECTW07793_RS20295, ECTW07793_RS20315, ECTW07793_RS20310, 869693.5.207_14.peg, 869693.5.208_15.peg, ECTW07793_RS04550, ECTW07793_RS01955, ECTW07793_RS17160, ECTW07793_RS02185

Subsystem: Sulfur metabolism